A KEGG organism pathway
Organism: Bradyrhizobium sp. NDS-1 (Prokaryotes > Bacteria > Alphaproteobacteria > Bradyrhizobium)
The steps and any description are KEGG's general ones. This genome's genes are matched to them by orthology.
Only part of this genome's gene assignments is listed here.

Genes
- gspD (RX330_12640): general secretion pathway protein D [K02453]
- gspD (RX330_12920): general secretion pathway protein D [K02453]
- gspG (RX330_12655): general secretion pathway protein G [K02456]
- gspG (RX330_12935): general secretion pathway protein G [K02456]
- gspM (RX330_12685): general secretion pathway protein M [K02462]
- gspM (RX330_12965): general secretion pathway protein M [K02462]
- secB (RX330_00980): preprotein translocase subunit SecB [K03071]
- secE (RX330_16040): preprotein translocase subunit SecE [K03073]
- secF (RX330_18870): preprotein translocase subunit SecF [K03074]
- secG (RX330_18575): preprotein translocase subunit SecG [K03075]
- ffh (RX330_01765): signal recognition particle subunit SRP54 [K03106; EC 3.6.5.4]
- ftsY (RX330_01805): fused signal recognition particle receptor [K03110]
- tatB (RX330_18815): sec-independent protein translocase protein TatB [K03117]
- tatC (RX330_18820): sec-independent protein translocase protein TatC [K03118]
- yajC (RX330_18860): preprotein translocase subunit YajC [K03210]
- yidC (RX330_33980): YidC/Oxa1 family membrane protein insertase [K03217]

This pathway is Bacterial secretion system - Bradyrhizobium sp. NDS-1.
KEGG pathway bran03070
Class: Environmental Information Processing > Membrane transport
